# Biosynthesis of secondary metabolites - Bacillus subtilis subsp. subtilis RO-NN-1 (part 2 of 3)
KEGG pathway bsr01110
Organism: Bacillus subtilis subsp. subtilis RO-NN-1 (Prokaryotes > Bacteria > Bacilli > Bacillus)
Genes are placed on KEGG's reference pathway by orthology. The organism may not use every step.

Lysine biosynthesis, DAP aminotransferase pathway, aspartate => lysine (module M00527, partly present):
6) LL-2,6-Diaminoheptanedioate <=> meso-2,6-Diaminoheptanedioate (R02735, EC 5.1.1.7). Catalysed by diaminopimelate epimerase: dapF (I33_3316).
7) meso-2,6-Diaminoheptanedioate <=> L-Lysine. meso-2,6-Diaminoheptanedioate <=> L-Lysine + CO2 (R00451, EC 4.1.1.20). Catalysed by diaminopimelate decarboxylase: lysA (I33_2407).

Tryptophan biosynthesis, chorismate => tryptophan (module M00023, partly present):
1) Chorismate <=> Anthranilate. Chorismate + Ammonia <=> Anthranilate + Pyruvate + H2O (R00985, EC 4.1.3.27). Catalysed by anthranilate synthase component I: trpE (I33_2328). Alternatively: Chorismate + L-Glutamine <=> Anthranilate + Pyruvate + L-Glutamate (R00986, EC 4.1.3.27). Catalysed by anthranilate synthase component I: trpE.
2) Anthranilate <=> N-(5-Phospho-D-ribosyl)anthranilate. N-(5-Phospho-D-ribosyl)anthranilate + Diphosphate <=> Anthranilate + 5-Phospho-alpha-D-ribose 1-diphosphate (R01073, EC 2.4.2.18). Catalysed by anthranilate phosphoribosyltransferase: trpD (I33_2327).
3) N-(5-Phospho-D-ribosyl)anthranilate <=> 1-(2-Carboxyphenylamino)-1-deoxy-D-ribulose 5-phosphate (R03509, EC 5.3.1.24). Catalysed by phosphoribosylanthranilate isomerase: trpF (I33_2325).
4) 1-(2-Carboxyphenylamino)-1-deoxy-D-ribulose 5-phosphate <=> Indoleglycerol phosphate. 1-(2-Carboxyphenylamino)-1-deoxy-D-ribulose 5-phosphate <=> Indoleglycerol phosphate + CO2 + H2O (R03508, EC 4.1.1.48). Catalysed by indole-3-glycerol phosphate synthase: trpC (I33_2326).
5) Indoleglycerol phosphate <=> L-Tryptophan. L-Serine + Indoleglycerol phosphate <=> L-Tryptophan + D-Glyceraldehyde 3-phosphate + H2O (R02722, EC 4.2.1.20). Catalysed by tryptophan synthase alpha chain: trpA (I33_2323); tryptophan synthase beta chain: trpB (I33_2324).

Ornithine-ammonia cycle (module M00978, partly present):
1) Ammonia <=> L-Glutamine. ATP + L-Glutamate + Ammonia <=> ADP + Orthophosphate + L-Glutamine (R00253, EC 6.3.1.2). Catalysed by glutamine synthetase: glnA (I33_1939).
2) L-Glutamine <=> Carbamoyl phosphate. 2 ATP + L-Glutamine + HCO3- + H2O <=> 2 ADP + Orthophosphate + L-Glutamate + Carbamoyl phosphate (R00575, EC 6.3.5.5). Catalysed by carbamoyl-phosphate synthase large subunit: I33_1256, I33_1739; carbamoyl-phosphate synthase small subunit: I33_1255, I33_1738.
3) Carbamoyl phosphate <=> L-Citrulline. Carbamoyl phosphate + L-Ornithine <=> Orthophosphate + L-Citrulline (R01398, EC 2.1.3.3). Catalysed by ornithine carbamoyltransferase: argF (I33_1257).
4) L-Citrulline <=> N-(L-Arginino)succinate. ATP + L-Citrulline + L-Aspartate <=> AMP + Diphosphate + N-(L-Arginino)succinate (R01954, EC 6.3.4.5). Catalysed by argininosuccinate synthase: argG (I33_2995).
5) N-(L-Arginino)succinate <=> L-Arginine. N-(L-Arginino)succinate <=> Fumarate + L-Arginine (R01086, EC 4.3.2.1). Catalysed by argininosuccinate lyase: argH (I33_2994).
6) L-Arginine <=> CO2 + Ammonia. Reaction R13308. No gene is listed for this step.

Glyoxylate cycle (module M00012, partly present):
1) Acetyl-CoA + Oxaloacetate <=> Citrate. Citrate + CoA <=> Acetyl-CoA + H2O + Oxaloacetate (R00351, EC 2.3.3.1, 2.3.3.5). Catalysed by citrate synthase: I33_1072, mmgD (I33_2492), I33_2972.
2) Citrate <=> cis-Aconitate. Citrate <=> cis-Aconitate + H2O (R01325, EC 4.2.1.3). Catalysed by aconitate hydratase: acnA (I33_2012).
3) cis-Aconitate <=> Isocitrate. Isocitrate <=> cis-Aconitate + H2O (R01900, EC 4.2.1.3). Catalysed by aconitate hydratase: acnA.
4) Isocitrate <=> Glyoxylate. Reaction R00479. No gene is listed for this step.
5) Acetyl-CoA + Glyoxylate => (S)-Malate. Reaction R00472 or R00473 then R10612. No gene is listed for this step.
6) (S)-Malate <=> Oxaloacetate. (S)-Malate + NAD+ <=> Oxaloacetate + NADH + H+ (R00342, EC 1.1.1.37). Catalysed by malate dehydrogenase: mdh (I33_2970).

Phenylalanine biosynthesis, chorismate => phenylpyruvate => phenylalanine (module M00024, partly present):
1) Chorismate <=> Prephenate (R01715, EC 5.4.99.5). Catalysed by chorismate mutase: aroH (I33_2329); chorismate mutase: I33_2839; 3-deoxy-7-phosphoheptulonate synthase / chorismate mutase: I33_3029.
2) Prephenate <=> Phenylpyruvate. Prephenate <=> Phenylpyruvate + H2O + CO2 (R01373, EC 4.2.1.51). Catalysed by prephenate dehydratase: pheA (I33_2838).
3) Phenylpyruvate <=> L-Phenylalanine. L-Phenylalanine + 2-Oxoglutarate <=> Phenylpyruvate + L-Glutamate (R00694, EC 2.6.1.1, 2.6.1.9). Catalysed by aspartate aminotransferase: aspB (I33_2297); histidinol-phosphate aminotransferase: hisC; aspartate aminotransferase: I33_1085.

Trehalose biosynthesis, D-glucose-1P => trehalose (module M00565, partly present):
1) D-Glucose 1-phosphate <=> ADP-glucose. ATP + D-Glucose 1-phosphate <=> Diphosphate + ADP-glucose (R00948, EC 2.7.7.27). Catalysed by glucose-1-phosphate adenylyltransferase: glgD (I33_3156), glgC (I33_3157).
2) ADP-glucose <=> Amylose. ADP-glucose + Amylose <=> ADP + Amylose (R02421, EC 2.4.1.21). Catalysed by starch synthase: I33_3155.
3) Amylose <=> Starch (R02110, EC 2.4.1.18). Catalysed by 1,4-alpha-glucan branching enzyme: glgB (I33_3158).
4) Starch <=> Maltodextrin. Reaction R11261. No gene is listed for this step.
5) Maltodextrin <=> 1-alpha-D-[(1->4)-alpha-D-Glucosyl](n-1)-alpha-D-glucopyranoside. Reaction R01824. No gene is listed for this step.
6) 1-alpha-D-[(1->4)-alpha-D-Glucosyl](n-1)-alpha-D-glucopyranoside <=> alpha,alpha-Trehalose. Reaction R11256. No gene is listed for this step.

dTDP-L-Rha biosynthesis, Glc-1P => dTDP-L-Rha (module M00793, partly present):
1) D-Glucose 1-phosphate <=> dTDP-glucose. dTTP + D-Glucose 1-phosphate <=> Diphosphate + dTDP-glucose (R02328, EC 2.7.7.24). Catalysed by glucose-1-phosphate thymidylyltransferase: spsI (I33_3935).
2) dTDP-glucose <=> dTDP-4-oxo-6-deoxy-D-glucose. dTDP-glucose <=> dTDP-4-oxo-6-deoxy-D-glucose + H2O (R06513, EC 4.2.1.46). Catalysed by dTDP-glucose 4,6-dehydratase: spsJ (I33_3934).
3) dTDP-4-oxo-6-deoxy-D-glucose <=> dTDP-4-dehydro-beta-L-rhamnose. Reaction R06514. No gene is listed for this step.
4) dTDP-4-dehydro-beta-L-rhamnose <=> dTDP-L-rhamnose. Reaction R02777. No gene is listed for this step.

Further reactions:
3-Oxo-OPC8-CoA <=> OPC6-CoA. OPC6-CoA + Acetyl-CoA <=> CoA + 3-Oxo-OPC8-CoA (R07891, EC 2.3.1.16). Catalysed by acetyl-CoA acyltransferase: I33_3391.
3-Oxo-OPC6-CoA <=> OPC4-CoA. OPC4-CoA + Acetyl-CoA <=> CoA + 3-Oxo-OPC6-CoA (R07895, EC 2.3.1.16). Catalysed by acetyl-CoA acyltransferase: I33_3391.
3-Oxo-OPC4-CoA <=> (+)-7-Isojasmonic acid CoA. (+)-7-Isojasmonic acid CoA + Acetyl-CoA <=> CoA + 3-Oxo-OPC4-CoA (R07899, EC 2.3.1.16). Catalysed by acetyl-CoA acyltransferase: I33_3391.
Geranylgeranyl diphosphate <=> Prephytoene diphosphate. 2 Geranylgeranyl diphosphate <=> Diphosphate + Prephytoene diphosphate (R02065, EC 2.5.1.32). Catalysed by 15-cis-phytoene synthase: I33_1216.
Prephytoene diphosphate <=> 15-cis-Phytoene. Prephytoene diphosphate <=> Diphosphate + 15-cis-Phytoene (R04218, EC 2.5.1.32). Catalysed by 15-cis-phytoene synthase: I33_1216.
Acetyl-CoA <=> Acetoacetyl-CoA. 2 Acetyl-CoA <=> CoA + Acetoacetyl-CoA (R00238, EC 2.3.1.16, 2.3.1.9). Catalysed by acetyl-CoA C-acetyltransferase: I33_1168, mmgA (I33_2495); acetyl-CoA acyltransferase: I33_3391.
trans-Anhydromevalonate 5-phosphate <=> Isopentenyl phosphate. trans-Anhydromevalonate 5-phosphate <=> Isopentenyl phosphate + CO2 (R12895, EC 4.1.1.126). Catalysed by flavin prenyltransferase: I33_0415.
Glycolate + Oxygen <=> Glyoxylate + Hydrogen peroxide (R00475, EC 1.1.3.15). Catalysed by glycolate dehydrogenase FAD-linked subunit: glcD (I33_2924); glycolate dehydrogenase iron-sulfur subunit: I33_2925.
Hydrogen peroxide <=> Oxygen. 2 Hydrogen peroxide <=> Oxygen + 2 H2O (R00009, EC 1.11.1.6). Catalysed by catalase: I33_1005, katX (I33_4019), I33_4066.
Glycine <=> L-Serine. 5,10-Methylenetetrahydrofolate + Glycine + H2O <=> Tetrahydrofolate + L-Serine (R00945, EC 2.1.2.1). Catalysed by glycine hydroxymethyltransferase: glyA (I33_3833).
Hydroxypyruvate <=> D-Glycerate. D-Glycerate + NAD+ <=> Hydroxypyruvate + NADH + H+ (R01388, EC 1.1.1.81). Catalysed by glyoxylate/hydroxypyruvate/2-ketogluconate reductase: I33_3587.
Hydroxypyruvate <=> D-Glycerate. D-Glycerate + NADP+ <=> Hydroxypyruvate + NADPH + H+ (R01392, EC 1.1.1.79, 1.1.1.81). Catalysed by glyoxylate/hydroxypyruvate/2-ketogluconate reductase: I33_3587.
Glycine <=> Ammonia. Glycine + Tetrahydrofolate + NAD+ <=> 5,10-Methylenetetrahydrofolate + Ammonia + CO2 + NADH + H+ (R01221, EC 1.4.1.27). Catalysed by glycine cleavage system P protein (glycine dehydrogenase) subunit 1: I33_2536; glycine cleavage system P protein (glycine dehydrogenase) subunit 2: I33_2535; dihydrolipoyl dehydrogenase: I33_0908, I33_1641, I33_2484; glycine cleavage system T protein (aminomethyltransferase): gcvT (I33_2537); glycine cleavage system H protein: gcvH (I33_3388).
4-Hydroxy-3-polyprenylbenzoate <=> 2-Polyprenylphenol. 2-Polyprenylphenol + CO2 <=> 4-Hydroxy-3-polyprenylbenzoate (R04985, EC 4.1.1.98). Catalysed by flavin prenyltransferase: I33_0415.
2-Methoxy-6-all-trans-polyprenyl-1,4-benzoquinol <=> 5-Methoxy-2-methyl-3-(all-trans-polyprenyl)benzene-1,4-diol. S-Adenosyl-L-methionine + 2-Methoxy-6-all-trans-polyprenyl-1,4-benzoquinol <=> S-Adenosyl-L-homocysteine + 5-Methoxy-2-methyl-3-(all-trans-polyprenyl)benzene-1,4-diol (R09737, EC 2.1.1.201). Catalysed by demethylmenaquinone methyltransferase / 2-methoxy-6-polyprenyl-1,4-benzoquinol methylase: menG.
D-Fructose 6-phosphate <=> D-Mannose 6-phosphate. D-Mannose 6-phosphate <=> D-Fructose 6-phosphate (R00772, EC 5.3.1.8). Catalysed by mannose-6-phosphate isomerase: I33_0675, I33_1351, I33_3708.
Anthraniloyl-CoA <=> 2-Methylquinolin-4-ol. Anthraniloyl-CoA + 2 Malonyl-CoA <=> 2-Methylquinolin-4-ol + 3 CO2 + 3 CoA (R12049, EC 2.3.1.-). Catalysed by acyl carrier protein: acpP (I33_1778).
Indoleglycerol phosphate <=> Indole. Indoleglycerol phosphate <=> Indole + D-Glyceraldehyde 3-phosphate (R02340, EC 4.2.1.20). Catalysed by tryptophan synthase alpha chain: trpA; tryptophan synthase beta chain: trpB.
L-Methionine <=> S-Adenosyl-L-methionine. Orthophosphate + Diphosphate + S-Adenosyl-L-methionine <=> ATP + L-Methionine + H2O (R00177, EC 2.5.1.6). Catalysed by S-adenosylmethionine synthetase: metK (I33_3112).
L-4-Hydroxyphenylglycine + L-Arginine + L-Serine <=> Nocardicin G. 5 ATP + 3 L-4-Hydroxyphenylglycine + L-Arginine + L-Serine + H2O <=> 5 AMP + 5 Diphosphate + Nocardicin G + L-4-Hydroxyphenylglycyl-L-arginine (R10880). Catalysed by MbtH protein: I33_3286.
Fe-coproporphyrin III <=> Heme. Fe-coproporphyrin III + 2 Hydrogen peroxide <=> Heme + 2 CO2 + 4 H2O (R11522, EC 1.3.98.5). Catalysed by hydrogen peroxide-dependent heme synthase: I33_3915.
L-Arogenate <=> L-Phenylalanine. L-Arogenate <=> L-Phenylalanine + H2O + CO2 (R00691, EC 4.2.1.51). Catalysed by prephenate dehydratase: pheA.
trans,trans-Farnesyl diphosphate <=> di-trans,poly-cis-Undecaprenyl diphosphate. trans,trans-Farnesyl diphosphate + 8 Isopentenyl diphosphate <=> di-trans,poly-cis-Undecaprenyl diphosphate + 8 Diphosphate (R06447, EC 2.5.1.31). Catalysed by undecaprenyl diphosphate synthase: uppS (I33_1840).
trans,trans-Farnesyl diphosphate <=> all-trans-Heptaprenyl diphosphate. trans,trans-Farnesyl diphosphate + 4 Isopentenyl diphosphate <=> all-trans-Heptaprenyl diphosphate + 4 Diphosphate (R09247, EC 2.5.1.30). Catalysed by heptaprenyl diphosphate synthase component 1: I33_2336; heptaprenyl diphosphate synthase component 2: hepT (I33_2334).
Acyl-carrier protein + Malonyl-CoA <=> Malonyl-[acyl-carrier protein]. Malonyl-CoA + Acyl-carrier protein <=> CoA + Malonyl-[acyl-carrier protein] (R01626, EC 2.3.1.39). Catalysed by [acyl-carrier-protein] S-malonyltransferase: I33_1776.
Acetyl-CoA <=> Malonyl-CoA. ATP + Acetyl-CoA + HCO3- <=> ADP + Orthophosphate + Malonyl-CoA (R00742, EC 6.4.1.2). Catalysed by acetyl-CoA carboxylase, biotin carboxylase subunit: yngH (I33_2043), accC (I33_2514); acetyl-CoA carboxylase carboxyl transferase subunit alpha: accA (I33_2979); acetyl-CoA carboxylase carboxyl transferase subunit beta: accD (I33_2980); acetyl-CoA carboxylase biotin carboxyl carrier protein: yngXX (I33_2042), accB (I33_2515).
Acetaldehyde <=> Acetate. Acetaldehyde + NAD+ + H2O <=> Acetate + NADH + H+ (R00710, EC 1.2.1.3). Catalysed by aldehyde dehydrogenase (NAD+): I33_2169, I33_3949, I33_4041, I33_4157.
Acetate <=> Acetyl-CoA. ATP + Acetate + CoA <=> AMP + Diphosphate + Acetyl-CoA (R00235, EC 6.2.1.1). Catalysed by acetyl-CoA synthetase: I33_3008, I33_3022.
Propanoyl-CoA + Acetyl-CoA <=> 2-Methylacetoacetyl-CoA. Propanoyl-CoA + Acetyl-CoA <=> CoA + 2-Methylacetoacetyl-CoA (R00927, EC 2.3.1.16). Catalysed by acetyl-CoA acyltransferase: I33_3391.
Malonyl-CoA <=> Dodecanoyl-[acyl-carrier protein]. Malonyl-CoA + Acetyl-CoA <=> Dodecanoyl-[acyl-carrier protein] (R11671). Catalysed by 3-oxoacyl-[acyl-carrier protein] reductase: fabG (I33_1777), I33_1874, I33_2991, I33_3399, I33_3479; enoyl-[acyl-carrier protein] reductase I: I33_1306; [acyl-carrier-protein] S-malonyltransferase: I33_1776.
L-Aspartate <=> Oxaloacetate. L-Aspartate + 2-Oxoglutarate <=> Oxaloacetate + L-Glutamate (R00355, EC 2.6.1.1). Catalysed by aspartate aminotransferase: aspB; aspartate aminotransferase: I33_1085.
Oxaloacetate <=> Phosphoenolpyruvate. ATP + Oxaloacetate <=> ADP + Phosphoenolpyruvate + CO2 (R00341, EC 4.1.1.49). Catalysed by phosphoenolpyruvate carboxykinase (ATP): pckA (I33_3113).
Glycerone phosphate <=> sn-Glycerol 1-phosphate. sn-Glycerol 1-phosphate + NAD+ <=> Glycerone phosphate + NADH + H+ (R05679, EC 1.1.1.261). Catalysed by glycerol-1-phosphate dehydrogenase [NAD(P)+]: I33_2932.
sn-Glycerol 1-phosphate <=> Heptaprenylglyceryl phosphate. sn-Glycerol 1-phosphate + all-trans-Heptaprenyl diphosphate <=> Heptaprenylglyceryl phosphate + Diphosphate (R12699, EC 2.5.1.-). Catalysed by heptaprenylglyceryl phosphate synthase: I33_0748.
Heptaprenylglycerol <=> Diacetylheptaprenylglycerol. Heptaprenylglycerol + 2 Acetyl-CoA <=> Diacetylheptaprenylglycerol + 2 CoA (R12701, EC 2.3.1.-). Catalysed by heptaprenylglycerol acetyltransferase: I33_3627.
Glycerone phosphate <=> sn-Glycerol 1-phosphate. sn-Glycerol 1-phosphate + NADP+ <=> Glycerone phosphate + NADPH + H+ (R05680, EC 1.1.1.261). Catalysed by glycerol-1-phosphate dehydrogenase [NAD(P)+]: I33_2932.
Pyruvate <=> Phosphoenolpyruvate. ATP + Pyruvate <=> ADP + Phosphoenolpyruvate (R00200, EC 2.7.1.40). Catalysed by pyruvate kinase: pyk (I33_2976).
Pyruvate <=> Acetyl-CoA. Pyruvate + CoA + NAD+ <=> Acetyl-CoA + CO2 + NADH + H+ (R00209, EC 1.2.1.104). Catalysed by pyruvate dehydrogenase E1 component subunit alpha: pdhA (I33_1638); pyruvate dehydrogenase E1 component subunit beta: I33_1639; dihydrolipoyl dehydrogenase: I33_0908, I33_1641, I33_2484; pyruvate dehydrogenase E2 component (dihydrolipoyllysine-residue acetyltransferase): I33_0907, I33_1640.
4-Coumarate <=> 4-Hydroxystyrene. 4-Coumarate <=> 4-Hydroxystyrene + CO2 (R02952, EC 4.1.1.102). Catalysed by flavin prenyltransferase: I33_0415.
Dopamine <=> 3,4-Dihydroxyphenylacetaldehyde. Dopamine + H2O + Oxygen <=> 3,4-Dihydroxyphenylacetaldehyde + Ammonia + Hydrogen peroxide (R04300, EC 1.4.3.4). Catalysed by monoamine oxidase: I33_2136.
L-Tyrosine <=> 3-(4-Hydroxyphenyl)pyruvate. L-Tyrosine + H2O + Oxygen <=> 3-(4-Hydroxyphenyl)pyruvate + Ammonia + Hydrogen peroxide (R00729, EC 1.4.3.2). Catalysed by L-amino-acid oxidase: I33_2136.
L-Tyrosine <=> 3-(4-Hydroxyphenyl)pyruvate. L-Tyrosine + 2-Oxoglutarate <=> 3-(4-Hydroxyphenyl)pyruvate + L-Glutamate (R00734, EC 2.6.1.1, 2.6.1.9). Catalysed by aspartate aminotransferase: aspB; histidinol-phosphate aminotransferase: hisC; aspartate aminotransferase: I33_1085.
Dimethylallyl diphosphate <=> tRNA containing 6-isopentenyladenosine. Dimethylallyl diphosphate + tRNA adenine <=> Diphosphate + tRNA containing 6-isopentenyladenosine (R01122, EC 2.5.1.75). Catalysed by tRNA dimethylallyltransferase: miaA (I33_1924).
Dimethylallyl diphosphate <=> 1-Hydroxy-2-methyl-2-butenyl 4-diphosphate. Dimethylallyl diphosphate + 2 Oxidized ferredoxin + H2O <=> 1-Hydroxy-2-methyl-2-butenyl 4-diphosphate + 2 Reduced ferredoxin + 2 H+ (R08210, EC 1.17.7.4). Catalysed by 4-hydroxy-3-methylbut-2-en-1-yl diphosphate reductase: ispH.
Menaquinone <=> Menaquinol. Menaquinone + H+ + NADH <=> Menaquinol + NAD+ (R02964, EC 1.6.5.2). Catalysed by NAD(P)H dehydrogenase (quinone): I33_1029.
Isochorismate <=> (2S,3S)-2,3-Dihydro-2,3-dihydroxybenzoate. Isochorismate + H2O <=> (2S,3S)-2,3-Dihydro-2,3-dihydroxybenzoate + Pyruvate (R03037, EC 3.3.2.1). Catalysed by bifunctional isochorismate lyase / aryl carrier protein: I33_3288.
(2S,3S)-2,3-Dihydro-2,3-dihydroxybenzoate <=> 2,3-Dihydroxybenzoate. (2S,3S)-2,3-Dihydro-2,3-dihydroxybenzoate + NAD+ <=> 2,3-Dihydroxybenzoate + NADH + H+ (R01505, EC 1.3.1.28). Catalysed by 2,3-dihydro-2,3-dihydroxybenzoate dehydrogenase: I33_3291.
2,3-Dihydroxybenzoate <=> Enterochelin. 6 ATP + 3 2,3-Dihydroxybenzoate + 3 L-Serine <=> Enterochelin + 6 AMP + 6 Diphosphate (R07644, EC 6.3.2.14). Catalysed by bifunctional isochorismate lyase / aryl carrier protein: I33_3288; 2,3-dihydroxybenzoate---[aryl-carrier protein] ligase: I33_3289.
Phylloquinol <=> Phylloquinone. Phylloquinone + NADH + H+ <=> Phylloquinol + NAD+ (R03816, EC 1.6.5.2). Catalysed by NAD(P)H dehydrogenase (quinone): I33_1029.
(S)-2-Acetolactate <=> (R)-Acetoin. (S)-2-Acetolactate <=> (R)-Acetoin + CO2 (R02948, EC 4.1.1.5). Catalysed by acetolactate decarboxylase: budA (I33_3729).
Diacetyl <=> (S)-Acetoin. Diacetyl + NADH + H+ <=> (S)-Acetoin + NAD+ (R09078, EC 1.1.1.304). Catalysed by meso-butanediol dehydrogenase / (S,S)-butanediol dehydrogenase / diacetyl reductase: I33_4155.
L-Valine <=> 3-Methyl-2-oxobutanoic acid. L-Valine + H2O + NAD+ <=> 3-Methyl-2-oxobutanoic acid + Ammonia + NADH + H+ (R01434, EC 1.4.1.9). Catalysed by leucine dehydrogenase: I33_2486.
L-Isoleucine <=> (S)-3-Methyl-2-oxopentanoic acid. L-Isoleucine + NAD+ + H2O <=> (S)-3-Methyl-2-oxopentanoic acid + Ammonia + NADH + H+ (R02196, EC 1.4.1.9). Catalysed by leucine dehydrogenase: I33_2486.
2-Oxoglutarate <=> Succinyl-CoA. 2-Oxoglutarate + CoA + NAD+ <=> Succinyl-CoA + CO2 + NADH + H+ (R08549, EC 1.2.1.105). Catalysed by 2-oxoglutarate dehydrogenase E1 component: sucA (I33_2175); dihydrolipoyl dehydrogenase: I33_0908, I33_1641, I33_2484; 2-oxoglutarate dehydrogenase E2 component (dihydrolipoamide succinyltransferase): sucB (I33_2174).
L-Glutamate <=> 2-Oxoglutarate. 2 L-Glutamate + NADP+ <=> L-Glutamine + 2-Oxoglutarate + NADPH + H+ (R00114, EC 1.4.1.13). Catalysed by glutamate synthase (NADPH) large chain: gltA (I33_2067); glutamate synthase (NADPH) small chain: gltB (I33_2066).
L-Glutamate <=> L-Glutamyl 5-phosphate. ATP + L-Glutamate <=> ADP + L-Glutamyl 5-phosphate (R00239, EC 2.7.2.11). Catalysed by glutamate 5-kinase: proB (I33_1475), proJ (I33_2069).
L-Glutamate <=> N-Acetyl-L-glutamate. Acetyl-CoA + L-Glutamate <=> CoA + N-Acetyl-L-glutamate (R00259, EC 2.3.1.1). Catalysed by glutamate N-acetyltransferase / amino-acid N-acetyltransferase: argJ (I33_1252); N-acetylglutamate synthase: I33_2140.
N-Acetyl-L-glutamate <=> N-Acetyl-L-glutamate 5-phosphate. ATP + N-Acetyl-L-glutamate <=> ADP + N-Acetyl-L-glutamate 5-phosphate (R02649, EC 2.7.2.8). Catalysed by acetylglutamate kinase: argB (I33_1253).
Uroporphyrinogen I <=> Coproporphyrinogen I. Uroporphyrinogen I <=> Coproporphyrinogen I + 4 CO2 (R04972, EC 4.1.1.37). Catalysed by uroporphyrinogen decarboxylase: hemE.
Coproporphyrinogen III <=> Coproporphyrin III. Coproporphyrinogen III + 3 Oxygen <=> Coproporphyrin III + 3 Hydrogen peroxide (R04178, EC 1.3.3.15). Catalysed by protoporphyrinogen/coproporphyrinogen III oxidase: hemG.
Heme <=> Heme O. Heme + H2O + trans,trans-Farnesyl diphosphate <=> Heme O + Diphosphate (R07411, EC 2.5.1.141). Catalysed by heme o synthase: I33_1359, I33_1671.
Heme O <=> Heme A. Heme O + H2O + 2 Acceptor <=> Heme A + 2 Reduced acceptor (R07412, EC 1.17.99.9). Catalysed by heme a synthase: I33_1669.
Heme <=> 5-Oxo-delta-bilirubin. Heme + 5 Reduced acceptor + 4 Oxygen <=> 5-Oxo-delta-bilirubin + Fe2+ + Formaldehyde + 5 Acceptor + 4 H2O (R10468, EC 1.14.99.48). Catalysed by heme oxygenase (staphylobilin-producing): I33_0806.
3-Phospho-D-glycerate <=> 3-Phospho-D-glyceroyl phosphate. ATP + 3-Phospho-D-glycerate <=> ADP + 3-Phospho-D-glyceroyl phosphate (R01512, EC 2.7.2.3). Catalysed by phosphoglycerate kinase: pgk (I33_3510).
3-Phospho-D-glycerate <=> 3-Phosphonooxypyruvate. 3-Phospho-D-glycerate + NAD+ <=> 3-Phosphonooxypyruvate + NADH + H+ (R01513, EC 1.1.1.95). Catalysed by D-3-phosphoglycerate dehydrogenase / 2-oxoglutarate reductase: I33_2079, serA (I33_2372).
L-Serine <=> Pyruvate. L-Serine <=> Pyruvate + Ammonia (R00220, EC 4.3.1.17, 4.3.1.19). Catalysed by L-serine dehydratase: sdaAB (I33_1771), sdaAA (I33_1772); threonine dehydratase: ilvA (I33_2235).
L-Serine <=> O-Phospho-L-serine. O-Phospho-L-serine + H2O <=> L-Serine + Orthophosphate (R00582, EC 3.1.3.3). Catalysed by phosphoserine phosphatase: I33_2949.
O-Phospho-L-serine <=> 3-Phosphonooxypyruvate. O-Phospho-L-serine + 2-Oxoglutarate <=> 3-Phosphonooxypyruvate + L-Glutamate (R04173, EC 2.6.1.52). Catalysed by phosphoserine aminotransferase: serC (I33_1133).
L-Cystathionine <=> L-Cysteine. L-Cystathionine + H2O <=> L-Cysteine + Ammonia + 2-Oxobutanoate (R01001, EC 4.4.1.1). Catalysed by cystathionine gamma-lyase / homocysteine desulfhydrase: yrhB (I33_2767).
L-Cystathionine <=> L-Homocysteine. L-Cystathionine + H2O <=> L-Homocysteine + Ammonia + Pyruvate (R01286, EC 4.4.1.13). Catalysed by cysteine-S-conjugate beta-lyase: metC (I33_1325); cysteine-S-conjugate beta-lyase: patB (I33_3235).
2-(2'-Methylthio)ethylmalic acid <=> 3-(2'-Methylthio)ethylmalic acid (R08620, EC 4.2.1.170). Catalysed by 3-isopropylmalate/(R)-2-methylmalate dehydratase large subunit: leuC.
2-Oxo-5-methylthiopentanoic acid <=> Homomethionine. 2-Oxo-5-methylthiopentanoic acid + L-Amino acid <=> Homomethionine + 2-Oxo acid (R08622, EC 2.6.1.-). Catalysed by branched-chain amino acid aminotransferase: I33_0278, I33_4011.
L-Homocysteine <=> L-Methionine. 5-Methyltetrahydropteroyltri-L-glutamate + L-Homocysteine <=> Tetrahydropteroyltri-L-glutamate + L-Methionine (R04405, EC 2.1.1.14). Catalysed by 5-methyltetrahydropteroyltriglutamate--homocysteine methyltransferase: metE (I33_1483).
L-Homocysteine <=> L-Methionine. S-Methyl-L-methionine + L-Homocysteine <=> 2 L-Methionine (R11063, EC 2.1.1.10). Catalysed by homocysteine S-methyltransferase: mmuM (I33_0280).
D-Glycerate <=> 2-Phospho-D-glycerate. D-Glycerate + ATP <=> 2-Phospho-D-glycerate + ADP (R08572, EC 2.7.1.165). Catalysed by glycerate 2-kinase: I33_4169.
2-Phospho-D-glycerate <=> Phosphoenolpyruvate. 2-Phospho-D-glycerate <=> Phosphoenolpyruvate + H2O (R00658, EC 4.2.1.11). Catalysed by enolase 1/2/3: eno (I33_3507).
2-Phospho-D-glycerate <=> 3-Phospho-D-glycerate (R01518, EC 5.4.2.12). Catalysed by 2,3-bisphosphoglycerate-independent phosphoglycerate mutase: gpmI (I33_3508).
Ammonia <=> L-Glutamine. L-Glutamine + H2O <=> L-Glutamate + Ammonia (R00256, EC 3.5.1.2, 6.3.5.5). Catalysed by glutaminase: I33_0283, I33_1665; carbamoyl-phosphate synthase large subunit: I33_1256, I33_1739; carbamoyl-phosphate synthase small subunit: I33_1255, I33_1738; phosphoribosylformylglycinamidine synthase subunit PurQ / glutaminase: purQ (I33_0734).
L-Proline <=> (S)-1-Pyrroline-5-carboxylate. L-Proline + NAD+ <=> (S)-1-Pyrroline-5-carboxylate + NADH + H+ (R01248, EC 1.5.1.2). Catalysed by pyrroline-5-carboxylate reductase: proG (I33_1453), proH (I33_2070), proI (I33_2455).
L-Proline <=> (S)-1-Pyrroline-5-carboxylate. L-Proline + NADP+ <=> (S)-1-Pyrroline-5-carboxylate + NADPH + H+ (R01251, EC 1.5.1.2). Catalysed by pyrroline-5-carboxylate reductase: proG, proH, proI.
L-Proline <=> (S)-1-Pyrroline-5-carboxylate. L-Proline + Quinone <=> (S)-1-Pyrroline-5-carboxylate + Hydroquinone (R01253, EC 1.5.5.2). Catalysed by proline dehydrogenase: I33_0365, I33_3393.
ATP + Glycerol <=> ADP + sn-Glycerol 3-phosphate (R00847, EC 2.7.1.30). Catalysed by glycerol kinase: glpK (I33_1056).
Links D-Glyceraldehyde and D-Glycerate. D-Glyceraldehyde + NAD+ + H2O <=> D-Glycerate + NADH + H+ (R01752, EC 1.2.1.3). Catalysed by aldehyde dehydrogenase (NAD+): I33_2169, I33_3949, I33_4041, I33_4157.
Links Triacylglycerol and 1,2-Diacyl-sn-glycerol. Triacylglycerol + H2O <=> 1,2-Diacyl-sn-glycerol + Fatty acid (R02250, EC 3.1.1.3). Catalysed by triacylglycerol lipase: I33_0311, I33_0942.
CDP-diacylglycerol <=> Phosphatidylserine. CDP-diacylglycerol + L-Serine <=> CMP + Phosphatidylserine (R01800, EC 2.7.8.8). Catalysed by CDP-diacylglycerol---serine O-phosphatidyltransferase: pssA (I33_0266).
Phosphatidylserine <=> Phosphatidylethanolamine. Phosphatidylserine <=> Phosphatidylethanolamine + CO2 (R02055, EC 4.1.1.65). Catalysed by phosphatidylserine decarboxylase: psd (I33_0268).
Phosphatidate <=> CDP-diacylglycerol. CTP + Phosphatidate <=> Diphosphate + CDP-diacylglycerol (R01799, EC 2.7.7.41). Catalysed by phosphatidate cytidylyltransferase: I33_1841.
Phosphatidate <=> 1-Acyl-sn-glycerol 3-phosphate. Phosphatidate + CoA <=> 1-Acyl-sn-glycerol 3-phosphate + Acyl-CoA (R02241, EC 2.3.1.51). Catalysed by 1-acyl-sn-glycerol-3-phosphate acyltransferase: I33_1082.
1,2-Diacyl-sn-glycerol <=> Phosphatidate. ATP + 1,2-Diacyl-sn-glycerol <=> ADP + Phosphatidate (R02240, EC 2.7.1.107). Catalysed by diacylglycerol kinase (ATP): I33_0761.
ADP <=> ATP. ATP + NDP <=> ADP + Nucleoside triphosphate (R00331, EC 2.7.4.6). Catalysed by nucleoside-diphosphate kinase: I33_2333.
